EColiCore2-compressed  (klamt-lab/CommModelPy): Transport (part 1 of 2)
Organism: an organism or community that the file does not name
236 reactions.
The model file names no subsystems; reactions are grouped by the subsystem or pathway that their identifiers have in BiGG, VMH, KEGG or MetaCyc, so a group may be only a fragment of its pathway.

1. EX adp c (Transport_c_to_p_adp_ecoli1)
   ADP [external_Species] <-> adp_p_ecoli1 [periplasm]

2. Exchange for adp_p_ecoli1 from single species ecoli1 to exchange compartment (EXCHG_ecoli1_adp_p_to_adp)
   adp_p_ecoli1 [periplasm] <-> Exchange compartment metabolite adp [exchange]

3. Exchange for adp_p_ecoli2 from single species ecoli2 to exchange compartment (EXCHG_ecoli2_adp_p_to_adp)
   adp_p_ecoli2 [periplasm] <-> Exchange compartment metabolite adp [exchange]

4. EX pi c (Transport_c_to_p_pi_ecoli1)
   Phosphate [external_Species] <-> pi_p_ecoli1 [periplasm]

5. Exchange for pi_p_ecoli1 from single species ecoli1 to exchange compartment (EXCHG_ecoli1_pi_p_to_pi)
   pi_p_ecoli1 [periplasm] <-> Exchange compartment metabolite pi [exchange]

6. Exchange for pi_p_ecoli2 from single species ecoli2 to exchange compartment (EXCHG_ecoli2_pi_p_to_pi)
   pi_p_ecoli2 [periplasm] <-> Exchange compartment metabolite pi [exchange]

7. EX q8 c (Transport_c_to_p_q8_ecoli1)
   Ubiquinone-8 [external_Species] <-> q8_p_ecoli1 [periplasm]

8. Exchange for q8_p_ecoli1 from single species ecoli1 to exchange compartment (EXCHG_ecoli1_q8_p_to_q8)
   q8_p_ecoli1 [periplasm] <-> Exchange compartment metabolite q8 [exchange]

9. Exchange for q8_p_ecoli2 from single species ecoli2 to exchange compartment (EXCHG_ecoli2_q8_p_to_q8)
   q8_p_ecoli2 [periplasm] <-> Exchange compartment metabolite q8 [exchange]

10. ADK1 (ADK1_ecoli1)
   AMP [internal_Species] + ATP [internal_Species] <-> 2 ADP [external_Species]

11. ATPM (ATPM_ecoli1)
   ATP [internal_Species] + H2O [internal_Species] -> ADP [external_Species] + H+ [internal_Species] + Phosphate [external_Species]

12. ATPS4rpp (ATPS4rpp_ecoli1)
   ADP [external_Species] + 4 H+ [internal_Species] + Phosphate [external_Species] <-> ATP [internal_Species] + 3 H+ [internal_Species] + H2O [internal_Species]

13. CO2Ex (Transport_c_to_p_co2_ecoli1)
   CO2 [internal_Species] -> co2_p_ecoli1 [periplasm]

14. CO2Up (Transport_p_to_c_co2_ecoli1)
   co2_p_ecoli1 [periplasm] -> CO2 [internal_Species]

15. Exchange for co2_p_ecoli1 from single species ecoli1 to exchange compartment (EXCHG_ecoli1_co2_p_to_co2)
   co2_p_ecoli1 [periplasm] <-> Exchange compartment metabolite co2 [exchange]

16. Exchange for co2_p_ecoli2 from single species ecoli2 to exchange compartment (EXCHG_ecoli2_co2_p_to_co2)
   co2_p_ecoli2 [periplasm] <-> Exchange compartment metabolite co2 [exchange]

17. CYTBO3 4pp (CYTBO3_4pp_ecoli1)
   4 H+ [internal_Species] + 0.5 O2 [internal_Species] + Ubiquinol-8 [internal_Species] -> 4 H+ [internal_Species] + H2O [internal_Species] + Ubiquinone-8 [external_Species]

18. GlycUp (Transport_p_to_c_glyc_ecoli1)
   glyc_p_ecoli1 [periplasm] -> Glycerol [internal_Species]

19. GLYCDx (GLYCDx_ecoli1)
   Glycerol [internal_Species] + Nicotinamideadeninedinucleotide [external_Species] -> Dihydroxyacetone [internal_Species] + H+ [internal_Species] + Nicotinamideadeninedinucleotide-reduced [internal_Species]

20. Exchange for dha_c_ecoli1 from single species ecoli1 to exchange compartment (EXCHG_ecoli1_dha_c_to_dha)
   Dihydroxyacetone [internal_Species] -> Exchange compartment metabolite dha [exchange] Closed in the default model.

21. ACALD (ACALD_ecoli1)
   Acetyl-CoA [internal_Species] + H+ [internal_Species] + Nicotinamideadeninedinucleotide-reduced [internal_Species] <-> Acetaldehyde [internal_Species] + CoenzymeA [external_Species] + Nicotinamideadeninedinucleotide [external_Species]

22. ALCD2x (ALCD2x_ecoli1)
   Acetaldehyde [internal_Species] + H+ [internal_Species] + Nicotinamideadeninedinucleotide-reduced [internal_Species] <-> Ethanol [internal_Species] + Nicotinamideadeninedinucleotide [external_Species]

23. EthEx (Transport_c_to_p_etoh_ecoli1)
   Ethanol [internal_Species] -> etoh_p_ecoli1 [periplasm]

24. Exchange for etoh_p_ecoli1 from single species ecoli1 to exchange compartment (EXCHG_ecoli1_etoh_p_to_etoh)
   etoh_p_ecoli1 [periplasm] <-> Exchange compartment metabolite etoh [exchange]

25. Exchange for etoh_p_ecoli2 from single species ecoli2 to exchange compartment (EXCHG_ecoli2_etoh_p_to_etoh)
   etoh_p_ecoli2 [periplasm] <-> Exchange compartment metabolite etoh [exchange]

26. EX nad c (Transport_c_to_p_nad_ecoli1)
   Nicotinamideadeninedinucleotide [external_Species] <-> nad_p_ecoli1 [periplasm]

27. Exchange for nad_p_ecoli1 from single species ecoli1 to exchange compartment (EXCHG_ecoli1_nad_p_to_nad)
   nad_p_ecoli1 [periplasm] <-> Exchange compartment metabolite nad [exchange]

28. Exchange for nad_p_ecoli2 from single species ecoli2 to exchange compartment (EXCHG_ecoli2_nad_p_to_nad)
   nad_p_ecoli2 [periplasm] <-> Exchange compartment metabolite nad [exchange]

29. AKGDH (AKGDH_ecoli1)
   2-Oxoglutarate [internal_Species] + CoenzymeA [external_Species] + Nicotinamideadeninedinucleotide [external_Species] -> CO2 [internal_Species] + Nicotinamideadeninedinucleotide-reduced [internal_Species] + Succinyl-CoA [internal_Species]

30. GAPD (GAPD_ecoli1)
   Glyceraldehyde3-phosphate [internal_Species] + Nicotinamideadeninedinucleotide [external_Species] + Phosphate [external_Species] <-> 3-Phospho-D-glyceroylphosphate [internal_Species] + H+ [internal_Species] + Nicotinamideadeninedinucleotide-reduced [internal_Species]

31. PGK (PGK_ecoli1)
   3-Phospho-D-glyceroylphosphate [internal_Species] + ADP [external_Species] <-> 3-Phospho-D-glycerate [internal_Species] + ATP [internal_Species]

32. Exchange for 3pg_c_ecoli1 from single species ecoli1 to exchange compartment (EXCHG_ecoli1_3pg_c_to_3pg)
   3-Phospho-D-glycerate [internal_Species] -> Exchange compartment metabolite 3pg [exchange] Closed in the default model.

33. Exchange for 13dpg_c_ecoli1 from single species ecoli1 to exchange compartment (EXCHG_ecoli1_13dpg_c_to_13dpg)
   3-Phospho-D-glyceroylphosphate [internal_Species] -> Exchange compartment metabolite 13dpg [exchange] Closed in the default model.

34. LDH D (LDH_D_ecoli1)
   H+ [internal_Species] + Nicotinamideadeninedinucleotide-reduced [internal_Species] + Pyruvate [internal_Species] <-> D-Lactate [internal_Species] + Nicotinamideadeninedinucleotide [external_Species]

35. LacEx (Transport_c_to_p_lac__D_ecoli1)
   H+ [internal_Species] + D-Lactate [internal_Species] -> H+ [internal_Species] + lac__D_p_ecoli1 [periplasm]

36. Exchange for lac__D_p_ecoli1 from single species ecoli1 to exchange compartment (EXCHG_ecoli1_lac__D_p_to_lac__D)
   lac__D_p_ecoli1 [periplasm] <-> Exchange compartment metabolite lac__D [exchange]

37. Exchange for lac__D_p_ecoli2 from single species ecoli2 to exchange compartment (EXCHG_ecoli2_lac__D_p_to_lac__D)
   lac__D_p_ecoli2 [periplasm] <-> Exchange compartment metabolite lac__D [exchange]

38. MDH (MDH_ecoli1)
   L-Malate [internal_Species] + Nicotinamideadeninedinucleotide [external_Species] <-> H+ [internal_Species] + Nicotinamideadeninedinucleotide-reduced [internal_Species] + Oxaloacetate [internal_Species]

39. NADH16pp (NADH16pp_ecoli1)
   4 H+ [internal_Species] + Nicotinamideadeninedinucleotide-reduced [internal_Species] + Ubiquinone-8 [external_Species] <-> 3 H+ [internal_Species] + Nicotinamideadeninedinucleotide [external_Species] + Ubiquinol-8 [internal_Species]

40. ME1 (ME1_ecoli1)
   L-Malate [internal_Species] + Nicotinamideadeninedinucleotide [external_Species] -> CO2 [internal_Species] + Nicotinamideadeninedinucleotide-reduced [internal_Species] + Pyruvate [internal_Species]

41. NADH17pp (NADH17pp_ecoli1)
   4 H+ [internal_Species] + Menaquinone8 [external_Species] + Nicotinamideadeninedinucleotide-reduced [internal_Species] -> 3 H+ [internal_Species] + Menaquinol8 [internal_Species] + Nicotinamideadeninedinucleotide [external_Species]

42. FRD2 (FRD2_ecoli1)
   Fumarate [internal_Species] + Menaquinol8 [internal_Species] -> Menaquinone8 [external_Species] + Succinate [internal_Species]

43. EX mqn8 c (Transport_c_to_p_mqn8_ecoli1)
   Menaquinone8 [external_Species] <-> mqn8_p_ecoli1 [periplasm]

44. Exchange for mqn8_p_ecoli1 from single species ecoli1 to exchange compartment (EXCHG_ecoli1_mqn8_p_to_mqn8)
   mqn8_p_ecoli1 [periplasm] <-> Exchange compartment metabolite mqn8 [exchange]

45. Exchange for mqn8_p_ecoli2 from single species ecoli2 to exchange compartment (EXCHG_ecoli2_mqn8_p_to_mqn8)
   mqn8_p_ecoli2 [periplasm] <-> Exchange compartment metabolite mqn8 [exchange]

46. SUCDi (SUCDi_ecoli1)
   Ubiquinone-8 [external_Species] + Succinate [internal_Species] -> Fumarate [internal_Species] + Ubiquinol-8 [internal_Species]

47. Exchange for fum_c_ecoli1 from single species ecoli1 to exchange compartment (EXCHG_ecoli1_fum_c_to_fum)
   Fumarate [internal_Species] -> Exchange compartment metabolite fum [exchange] Closed in the default model.

48. SUCOAS (SUCOAS_ecoli1)
   ADP [external_Species] + Phosphate [external_Species] + Succinyl-CoA [internal_Species] <-> ATP [internal_Species] + CoenzymeA [external_Species] + Succinate [internal_Species]

49. EX coa c (Transport_c_to_p_coa_ecoli1)
   CoenzymeA [external_Species] <-> coa_p_ecoli1 [periplasm]

50. Exchange for coa_p_ecoli1 from single species ecoli1 to exchange compartment (EXCHG_ecoli1_coa_p_to_coa)
   coa_p_ecoli1 [periplasm] <-> Exchange compartment metabolite coa [exchange]

51. Exchange for coa_p_ecoli2 from single species ecoli2 to exchange compartment (EXCHG_ecoli2_coa_p_to_coa)
   coa_p_ecoli2 [periplasm] <-> Exchange compartment metabolite coa [exchange]

52. PDH (PDH_ecoli1)
   CoenzymeA [external_Species] + Nicotinamideadeninedinucleotide [external_Species] + Pyruvate [internal_Species] -> Acetyl-CoA [internal_Species] + CO2 [internal_Species] + Nicotinamideadeninedinucleotide-reduced [internal_Species]

53. CS (CS_ecoli1)
   Acetyl-CoA [internal_Species] + H2O [internal_Species] + Oxaloacetate [internal_Species] -> Citrate [internal_Species] + CoenzymeA [external_Species] + H+ [internal_Species]

54. Exchange for cit_c_ecoli1 from single species ecoli1 to exchange compartment (EXCHG_ecoli1_cit_c_to_cit)
   Citrate [internal_Species] -> Exchange compartment metabolite cit [exchange] Closed in the default model.

55. PFL (PFL_ecoli1)
   CoenzymeA [external_Species] + Pyruvate [internal_Species] -> Acetyl-CoA [internal_Species] + Formate [internal_Species]

56. MALS (MALS_ecoli1)
   Acetyl-CoA [internal_Species] + Glyoxylate [internal_Species] + H2O [internal_Species] -> CoenzymeA [external_Species] + H+ [internal_Species] + L-Malate [internal_Species]

57. PTAr (PTAr_ecoli1)
   Acetyl-CoA [internal_Species] + Phosphate [external_Species] <-> Acetylphosphate [internal_Species] + CoenzymeA [external_Species]

58. ACKr (ACKr_ecoli1)
   Acetylphosphate [internal_Species] + ADP [external_Species] <-> Acetate [internal_Species] + ATP [internal_Species]

59. AcEx (Transport_c_to_p_ac_ecoli1)
   Acetate [internal_Species] + H+ [internal_Species] -> H+ [internal_Species] + ac_p_ecoli1 [periplasm]

60. AcUp (Transport_p_to_c_ac_ecoli1)
   H+ [internal_Species] + ac_p_ecoli1 [periplasm] -> Acetate [internal_Species] + H+ [internal_Species]

61. Exchange for ac_p_ecoli1 from single species ecoli1 to exchange compartment (EXCHG_ecoli1_ac_p_to_ac)
   ac_p_ecoli1 [periplasm] <-> Exchange compartment metabolite ac [exchange]

62. Exchange for ac_p_ecoli2 from single species ecoli2 to exchange compartment (EXCHG_ecoli2_ac_p_to_ac)
   ac_p_ecoli2 [periplasm] <-> Exchange compartment metabolite ac [exchange]

63. Exchange for actp_c_ecoli1 from single species ecoli1 to exchange compartment (EXCHG_ecoli1_actp_c_to_actp)
   Acetylphosphate [internal_Species] -> Exchange compartment metabolite actp [exchange] Closed in the default model.

64. ME2 (ME2_ecoli1)
   L-Malate [internal_Species] + Nicotinamideadeninedinucleotidephosphate [external_Species] -> CO2 [internal_Species] + Nicotinamideadeninedinucleotidephosphate-reduced [internal_Species] + Pyruvate [internal_Species]

65. G3PD2 (G3PD2_ecoli1)
   Glycerol3-phosphate [internal_Species] + Nicotinamideadeninedinucleotidephosphate [external_Species] <-> Dihydroxyacetonephosphate [internal_Species] + H+ [internal_Species] + Nicotinamideadeninedinucleotidephosphate-reduced [internal_Species]

66. MGSA (MGSA_ecoli1)
   Dihydroxyacetonephosphate [internal_Species] -> Methylglyoxal [internal_Species] + Phosphate [external_Species]

67. Exchange for mthgxl_c_ecoli1 from single species ecoli1 to exchange compartment (EXCHG_ecoli1_mthgxl_c_to_mthgxl)
   Methylglyoxal [internal_Species] -> Exchange compartment metabolite mthgxl [exchange] Closed in the default model.

68. Exchange for dhap_c_ecoli1 from single species ecoli1 to exchange compartment (EXCHG_ecoli1_dhap_c_to_dhap)
   Dihydroxyacetonephosphate [internal_Species] -> Exchange compartment metabolite dhap [exchange] Closed in the default model.

69. G6PDH2r (G6PDH2r_ecoli1)
   D-Glucose6-phosphate [internal_Species] + Nicotinamideadeninedinucleotidephosphate [external_Species] <-> 6-phospho-D-glucono-1,5-lactone [internal_Species] + H+ [internal_Species] + Nicotinamideadeninedinucleotidephosphate-reduced [internal_Species]

70. Exchange for 6pgl_c_ecoli1 from single species ecoli1 to exchange compartment (EXCHG_ecoli1_6pgl_c_to_6pgl)
   6-phospho-D-glucono-1,5-lactone [internal_Species] -> Exchange compartment metabolite 6pgl [exchange] Closed in the default model.

71. ICDHyr (ICDHyr_ecoli1)
   Isocitrate [internal_Species] + Nicotinamideadeninedinucleotidephosphate [external_Species] <-> 2-Oxoglutarate [internal_Species] + CO2 [internal_Species] + Nicotinamideadeninedinucleotidephosphate-reduced [internal_Species]

72. Exchange for akg_c_ecoli1 from single species ecoli1 to exchange compartment (EXCHG_ecoli1_akg_c_to_akg)
   2-Oxoglutarate [internal_Species] -> Exchange compartment metabolite akg [exchange] Closed in the default model.

73. NADTRHD (NADTRHD_ecoli1)
   Nicotinamideadeninedinucleotide [external_Species] + Nicotinamideadeninedinucleotidephosphate-reduced [internal_Species] -> Nicotinamideadeninedinucleotide-reduced [internal_Species] + Nicotinamideadeninedinucleotidephosphate [external_Species]

74. THD2pp (THD2pp_ecoli1)
   2 H+ [internal_Species] + Nicotinamideadeninedinucleotide-reduced [internal_Species] + Nicotinamideadeninedinucleotidephosphate [external_Species] -> 2 H+ [internal_Species] + Nicotinamideadeninedinucleotide [external_Species] + Nicotinamideadeninedinucleotidephosphate-reduced [internal_Species]

75. Exchange for nadph_c_ecoli1 from single species ecoli1 to exchange compartment (EXCHG_ecoli1_nadph_c_to_nadph)
   Nicotinamideadeninedinucleotidephosphate-reduced [internal_Species] -> Exchange compartment metabolite nadph [exchange] Closed in the default model.

76. Exchange for nadh_c_ecoli1 from single species ecoli1 to exchange compartment (EXCHG_ecoli1_nadh_c_to_nadh)
   Nicotinamideadeninedinucleotide-reduced [internal_Species] -> Exchange compartment metabolite nadh [exchange] Closed in the default model.

77. EX nadp c (Transport_c_to_p_nadp_ecoli1)
   Nicotinamideadeninedinucleotidephosphate [external_Species] <-> nadp_p_ecoli1 [periplasm]

78. Exchange for nadp_p_ecoli1 from single species ecoli1 to exchange compartment (EXCHG_ecoli1_nadp_p_to_nadp)
   nadp_p_ecoli1 [periplasm] <-> Exchange compartment metabolite nadp [exchange]

79. Exchange for nadp_p_ecoli2 from single species ecoli2 to exchange compartment (EXCHG_ecoli2_nadp_p_to_nadp)
   nadp_p_ecoli2 [periplasm] <-> Exchange compartment metabolite nadp [exchange]

80. GND (GND_ecoli1)
   6-Phospho-D-gluconate [internal_Species] + Nicotinamideadeninedinucleotidephosphate [external_Species] -> CO2 [internal_Species] + Nicotinamideadeninedinucleotidephosphate-reduced [internal_Species] + D-Ribulose5-phosphate [internal_Species]

81. Exchange for ru5p__D_c_ecoli1 from single species ecoli1 to exchange compartment (EXCHG_ecoli1_ru5p__D_c_to_ru5p__D)
   D-Ribulose5-phosphate [internal_Species] -> Exchange compartment metabolite ru5p__D [exchange] Closed in the default model.

82. POX (POX_ecoli1)
   H2O [internal_Species] + Pyruvate [internal_Species] + Ubiquinone-8 [external_Species] -> Acetate [internal_Species] + CO2 [internal_Species] + Ubiquinol-8 [internal_Species]

83. PPS (PPS_ecoli1)
   ATP [internal_Species] + H2O [internal_Species] + Pyruvate [internal_Species] -> AMP [internal_Species] + 2 H+ [internal_Species] + Phosphoenolpyruvate [internal_Species] + Phosphate [external_Species]

84. PPC (PPC_ecoli1)
   CO2 [internal_Species] + H2O [internal_Species] + Phosphoenolpyruvate [internal_Species] -> H+ [internal_Species] + Oxaloacetate [internal_Species] + Phosphate [external_Species]

85. PPCK (PPCK_ecoli1)
   ATP [internal_Species] + Oxaloacetate [internal_Species] -> ADP [external_Species] + CO2 [internal_Species] + Phosphoenolpyruvate [internal_Species]

86. PYK (PYK_ecoli1)
   ADP [external_Species] + H+ [internal_Species] + Phosphoenolpyruvate [internal_Species] -> ATP [internal_Species] + Pyruvate [internal_Species]

87. Exchange for pyr_c_ecoli1 from single species ecoli1 to exchange compartment (EXCHG_ecoli1_pyr_c_to_pyr)
   Pyruvate [internal_Species] -> Exchange compartment metabolite pyr [exchange] Closed in the default model.

88. Exchange for pep_c_ecoli1 from single species ecoli1 to exchange compartment (EXCHG_ecoli1_pep_c_to_pep)
   Phosphoenolpyruvate [internal_Species] -> Exchange compartment metabolite pep [exchange] Closed in the default model.

89. Exchange for oaa_c_ecoli1 from single species ecoli1 to exchange compartment (EXCHG_ecoli1_oaa_c_to_oaa)
   Oxaloacetate [internal_Species] -> Exchange compartment metabolite oaa [exchange] Closed in the default model.

90. Exchange for mal__L_c_ecoli1 from single species ecoli1 to exchange compartment (EXCHG_ecoli1_mal__L_c_to_mal__L)
   L-Malate [internal_Species] -> Exchange compartment metabolite mal__L [exchange] Closed in the default model.

91. Exchange for accoa_c_ecoli1 from single species ecoli1 to exchange compartment (EXCHG_ecoli1_accoa_c_to_accoa)
   Acetyl-CoA [internal_Species] -> Exchange compartment metabolite accoa [exchange] Closed in the default model.

92. FormEx (Transport_c_to_p_for_ecoli1)
   Formate [internal_Species] -> for_p_ecoli1 [periplasm]

93. Exchange for for_p_ecoli1 from single species ecoli1 to exchange compartment (EXCHG_ecoli1_for_p_to_for)
   for_p_ecoli1 [periplasm] <-> Exchange compartment metabolite for [exchange]

94. Exchange for for_p_ecoli2 from single species ecoli2 to exchange compartment (EXCHG_ecoli2_for_p_to_for)
   for_p_ecoli2 [periplasm] <-> Exchange compartment metabolite for [exchange]

95. Exchange for mql8_c_ecoli1 from single species ecoli1 to exchange compartment (EXCHG_ecoli1_mql8_c_to_mql8)
   Menaquinol8 [internal_Species] -> Exchange compartment metabolite mql8 [exchange] Closed in the default model.

96. Exchange for succoa_c_ecoli1 from single species ecoli1 to exchange compartment (EXCHG_ecoli1_succoa_c_to_succoa)
   Succinyl-CoA [internal_Species] -> Exchange compartment metabolite succoa [exchange] Closed in the default model.

97. Exchange for acald_c_ecoli1 from single species ecoli1 to exchange compartment (EXCHG_ecoli1_acald_c_to_acald)
   Acetaldehyde [internal_Species] -> Exchange compartment metabolite acald [exchange] Closed in the default model.

98. GLYK (GLYK_ecoli1)
   ATP [internal_Species] + Glycerol [internal_Species] -> ADP [external_Species] + Glycerol3-phosphate [internal_Species] + H+ [internal_Species]

99. G3PD5 (G3PD5_ecoli1)
   Glycerol3-phosphate [internal_Species] + Ubiquinone-8 [external_Species] -> Dihydroxyacetonephosphate [internal_Species] + Ubiquinol-8 [internal_Species]

100. Exchange for glyc3p_c_ecoli1 from single species ecoli1 to exchange compartment (EXCHG_ecoli1_glyc3p_c_to_glyc3p)
   Glycerol3-phosphate [internal_Species] -> Exchange compartment metabolite glyc3p [exchange] Closed in the default model.

101. h2Ex (Transport_c_to_p_h2_ecoli1)
   H2 [internal_Species] -> h2_p_ecoli1 [periplasm]

102. Exchange for h2_p_ecoli1 from single species ecoli1 to exchange compartment (EXCHG_ecoli1_h2_p_to_h2)
   h2_p_ecoli1 [periplasm] <-> Exchange compartment metabolite h2 [exchange]

103. Exchange for h2_p_ecoli2 from single species ecoli2 to exchange compartment (EXCHG_ecoli2_h2_p_to_h2)
   h2_p_ecoli2 [periplasm] <-> Exchange compartment metabolite h2 [exchange]

104. h2oEx (Transport_c_to_p_h2o_ecoli1)
   H2O [internal_Species] <-> h2o_p_ecoli1 [periplasm]

105. Exchange for h2o_p_ecoli1 from single species ecoli1 to exchange compartment (EXCHG_ecoli1_h2o_p_to_h2o)
   h2o_p_ecoli1 [periplasm] <-> Exchange compartment metabolite h2o [exchange]

106. Exchange for h2o_p_ecoli2 from single species ecoli2 to exchange compartment (EXCHG_ecoli2_h2o_p_to_h2o)
   h2o_p_ecoli2 [periplasm] <-> Exchange compartment metabolite h2o [exchange]

107. HEX1 (HEX1_ecoli1)
   ATP [internal_Species] + D-Glucose [internal_Species] -> ADP [external_Species] + D-Glucose6-phosphate [internal_Species] + H+ [internal_Species]

108. Exchange for g6p_c_ecoli1 from single species ecoli1 to exchange compartment (EXCHG_ecoli1_g6p_c_to_g6p)
   D-Glucose6-phosphate [internal_Species] -> Exchange compartment metabolite g6p [exchange] Closed in the default model.

109. O2Up (Transport_p_to_c_o2_ecoli1)
   o2_p_ecoli1 [periplasm] <-> O2 [internal_Species]

110. EX adp c (Transport_c_to_p_adp_ecoli2)
   ADP [external_Species] <-> adp_p_ecoli2 [periplasm]

111. EX pi c (Transport_c_to_p_pi_ecoli2)
   Phosphate [external_Species] <-> pi_p_ecoli2 [periplasm]

112. EX q8 c (Transport_c_to_p_q8_ecoli2)
   Ubiquinone-8 [external_Species] <-> q8_p_ecoli2 [periplasm]

113. ADK1 (ADK1_ecoli2)
   AMP [internal_Species] + ATP [internal_Species] <-> 2 ADP [external_Species]

114. ATPM (ATPM_ecoli2)
   ATP [internal_Species] + H2O [internal_Species] -> ADP [external_Species] + H+ [internal_Species] + Phosphate [external_Species]

115. ATPS4rpp (ATPS4rpp_ecoli2)
   ADP [external_Species] + 4 H+ [internal_Species] + Phosphate [external_Species] <-> ATP [internal_Species] + 3 H+ [internal_Species] + H2O [internal_Species]

116. CO2Ex (Transport_c_to_p_co2_ecoli2)
   CO2 [internal_Species] -> co2_p_ecoli2 [periplasm]

117. CO2Up (Transport_p_to_c_co2_ecoli2)
   co2_p_ecoli2 [periplasm] -> CO2 [internal_Species]

118. CYTBO3 4pp (CYTBO3_4pp_ecoli2)
   0.5 O2 [internal_Species] + Ubiquinol-8 [internal_Species] + 4 H+ [internal_Species] -> 4 H+ [internal_Species] + H2O [internal_Species] + Ubiquinone-8 [external_Species]

119. GlycUp (Transport_p_to_c_glyc_ecoli2)
   glyc_p_ecoli2 [periplasm] -> Glycerol [internal_Species]

120. GLYCDx (GLYCDx_ecoli2)
   Glycerol [internal_Species] + Nicotinamideadeninedinucleotide [external_Species] -> Dihydroxyacetone [internal_Species] + H+ [internal_Species] + Nicotinamideadeninedinucleotide-reduced [internal_Species]

121. Exchange for dha_c_ecoli2 from single species ecoli2 to exchange compartment (EXCHG_ecoli2_dha_c_to_dha)
   Dihydroxyacetone [internal_Species] -> Exchange compartment metabolite dha [exchange] Closed in the default model.

122. ACALD (ACALD_ecoli2)
   Acetyl-CoA [internal_Species] + H+ [internal_Species] + Nicotinamideadeninedinucleotide-reduced [internal_Species] <-> Acetaldehyde [internal_Species] + CoenzymeA [external_Species] + Nicotinamideadeninedinucleotide [external_Species]

123. ALCD2x (ALCD2x_ecoli2)
   Acetaldehyde [internal_Species] + H+ [internal_Species] + Nicotinamideadeninedinucleotide-reduced [internal_Species] <-> Ethanol [internal_Species] + Nicotinamideadeninedinucleotide [external_Species]

124. EthEx (Transport_c_to_p_etoh_ecoli2)
   Ethanol [internal_Species] -> etoh_p_ecoli2 [periplasm]

125. EX nad c (Transport_c_to_p_nad_ecoli2)
   Nicotinamideadeninedinucleotide [external_Species] <-> nad_p_ecoli2 [periplasm]

126. AKGDH (AKGDH_ecoli2)
   2-Oxoglutarate [internal_Species] + CoenzymeA [external_Species] + Nicotinamideadeninedinucleotide [external_Species] -> CO2 [internal_Species] + Nicotinamideadeninedinucleotide-reduced [internal_Species] + Succinyl-CoA [internal_Species]